Transport, lipid particle in Yarrowia lipolytica CLIB122
Subsystem of blankName (SysBioChalmers/Yarrowia_Multifactor), a genome-scale metabolic model of Yarrowia lipolytica CLIB122. It holds 56 reactions.

reaction | equation | compartment | EC | gene rule | PMID
2125: coenzyme A: cytoplasm to LP | coenzyme A [cytoplasm] -> coenzyme A [lipid particle] | several | - | - | -
2125_REV: coenzyme A: cytoplasm to LP (reversible) | coenzyme A [lipid particle] -> coenzyme A [cytoplasm] | several | - | - | -
3583: NADPH transport, cytoplasm-lipid particle | NADPH [cytoplasm] -> NADPH [lipid particle] | several | - | - | -
3583_REV: NADPH transport, cytoplasm-lipid particle (reversible) | NADPH [lipid particle] -> NADPH [cytoplasm] | several | - | - | -
3585: ATP transport, cytoplasm-lipid particle | ATP [cytoplasm] -> ATP [lipid particle] | several | - | - | -
3585_REV: ATP transport, cytoplasm-lipid particle (reversible) | ATP [lipid particle] -> ATP [cytoplasm] | several | - | - | -
3586: AMP transport, cytoplasm-lipid particle | AMP [cytoplasm] -> AMP [lipid particle] | several | - | - | -
3586_REV: AMP transport, cytoplasm-lipid particle (reversible) | AMP [lipid particle] -> AMP [cytoplasm] | several | - | - | -
3587: diphosphate transport, cytoplasm-lipid particle | diphosphate [cytoplasm] -> diphosphate [lipid particle] | several | - | - | -
3587_REV: diphosphate transport, cytoplasm-lipid particle (reversible) | diphosphate [lipid particle] -> diphosphate [cytoplasm] | several | - | - | -
3596: H2O transport, cytoplasm-lipid particle | H2O [cytoplasm] -> H2O [lipid particle] | several | - | - | -
3596_REV: H2O transport, cytoplasm-lipid particle (reversible) | H2O [lipid particle] -> H2O [cytoplasm] | several | - | - | -
1759: ergosterol transport | ergosterol [cytoplasm] -> ergosterol [lipid particle] | several | - | - | -
1759_REV: ergosterol transport (reversible) | ergosterol [lipid particle] -> ergosterol [cytoplasm] | several | - | - | -
1827: H+ diffusion | H+_p+1 [cytoplasm] -> H+_p+1 [lipid particle] | several | - | - | -
1827_REV: H+ diffusion (reversible) | H+_p+1 [lipid particle] -> H+_p+1 [cytoplasm] | several | - | - | -
3571: hexadecanoate (n-C16:0) transport, cytoplasm-lipid particle | palmitate [cytoplasm] -> palmitate [lipid particle] | several | - | - | -
3571_REV: hexadecanoate (n-C16:0) transport, cytoplasm-lipid particle (reversible) | palmitate [lipid particle] -> palmitate [cytoplasm] | several | - | - | -
3572: hexadecenoate (n-C16:1) transport, cytoplasm-lipid particle | palmitoleate [cytoplasm] -> palmitoleate [lipid particle] | several | - | - | -
3572_REV: hexadecenoate (n-C16:1) transport, cytoplasm-lipid particle (reversible) | palmitoleate [lipid particle] -> palmitoleate [cytoplasm] | several | - | - | -
3573: octadecanoate (n-C18:0) transport, cytoplasm-lipid particle | stearate [cytoplasm] -> stearate [lipid particle] | several | - | - | -
3573_REV: octadecanoate (n-C18:0) transport, cytoplasm-lipid particle (reversible) | stearate [lipid particle] -> stearate [cytoplasm] | several | - | - | -
3574: octadecenoate (n-C18:1) transport, cytoplasm-lipid particle | oleate [cytoplasm] -> oleate [lipid particle] | several | - | - | -
3574_REV: octadecenoate (n-C18:1) transport, cytoplasm-lipid particle (reversible) | oleate [lipid particle] -> oleate [cytoplasm] | several | - | - | -
3575: lauroyl-CoA transport, cytoplasm-lipid particle | lauroyl-CoA [cytoplasm] -> lauroyl-CoA [lipid particle] | several | - | - | -
3575_REV: lauroyl-CoA transport, cytoplasm-lipid particle (reversible) | lauroyl-CoA [lipid particle] -> lauroyl-CoA [cytoplasm] | several | - | - | -
3576: myristoyl-CoA transport, cytoplasm-lipid particle | myristoyl-CoA [cytoplasm] -> myristoyl-CoA [lipid particle] | several | - | - | -
3576_REV: myristoyl-CoA transport, cytoplasm-lipid particle (reversible) | myristoyl-CoA [lipid particle] -> myristoyl-CoA [cytoplasm] | several | - | - | -
3577: palmitoyl-CoA transport, cytoplasm-lipid particle | palmitoyl-CoA [cytoplasm] -> palmitoyl-CoA [lipid particle] | several | - | - | -
3577_REV: palmitoyl-CoA transport, cytoplasm-lipid particle (reversible) | palmitoyl-CoA [lipid particle] -> palmitoyl-CoA [cytoplasm] | several | - | - | -
3578: palmitoleoyl-CoA transport, cytoplasm-lipid particle | palmitoleoyl-CoA [cytoplasm] -> palmitoleoyl-CoA [lipid particle] | several | - | - | -
3578_REV: palmitoleoyl-CoA transport, cytoplasm-lipid particle (reversible) | palmitoleoyl-CoA [lipid particle] -> palmitoleoyl-CoA [cytoplasm] | several | - | - | -
3579: stearoyl-CoA transport, cytoplasm-lipid particle | stearoyl-CoA [cytoplasm] -> stearoyl-CoA [lipid particle] | several | - | - | -
3579_REV: stearoyl-CoA transport, cytoplasm-lipid particle (reversible) | stearoyl-CoA [lipid particle] -> stearoyl-CoA [cytoplasm] | several | - | - | -
3580: oleoyl-CoA transport, cytoplasm-lipid particle | oleoyl-CoA [cytoplasm] -> oleoyl-CoA [lipid particle] | several | - | - | -
3580_REV: oleoyl-CoA transport, cytoplasm-lipid particle (reversible) | oleoyl-CoA [lipid particle] -> oleoyl-CoA [cytoplasm] | several | - | - | -
3581: glycerol 3-phosphate transport, cytoplasm-lipid particle | glycerol 3-phosphate [cytoplasm] -> glycerol 3-phosphate [lipid particle] | several | - | - | -
3581_REV: glycerol 3-phosphate transport, cytoplasm-lipid particle (reversible) | glycerol 3-phosphate [lipid particle] -> glycerol 3-phosphate [cytoplasm] | several | - | - | -
3582: dihydroxyacetone phosphate transport, cytoplasm-lipid particle | dihydroxyacetone phosphate [cytoplasm] -> dihydroxyacetone phosphate [lipid particle] | several | - | - | -
3582_REV: dihydroxyacetone phosphate transport, cytoplasm-lipid particle (reversible) | dihydroxyacetone phosphate [lipid particle] -> dihydroxyacetone phosphate [cytoplasm] | several | - | - | -
3584: NADP(+) transport, cytoplasm-lipid particle | NADP(+) [cytoplasm] -> NADP(+) [lipid particle] | several | - | - | -
3584_REV: NADP(+) transport, cytoplasm-lipid particle (reversible) | NADP(+) [lipid particle] -> NADP(+) [cytoplasm] | several | - | - | -
3588g: diglyceride transport, cytoplasm-lipid particle | diglyceride [cytoplasm] -> diglyceride [lipid particle] | several | - | - | -
3588g_REV: diglyceride transport, cytoplasm-lipid particle (reversible) | diglyceride [lipid particle] -> diglyceride [cytoplasm] | several | - | - | -
3597: glycerol transport, lipid particle-cytoplasm | glycerol [lipid particle] -> glycerol [cytoplasm] | several | - | - | -
3597_REV: glycerol transport, lipid particle-cytoplasm (reversible) | glycerol [cytoplasm] -> glycerol [lipid particle] | several | - | - | -
3598: docosanoyl-CoA transport, lipid particle-cytoplasm | docosanoyl-CoA [lipid particle] -> docosanoyl-CoA [cytoplasm] | several | - | - | -
3598_REV: docosanoyl-CoA transport, lipid particle-cytoplasm (reversible) | docosanoyl-CoA [cytoplasm] -> docosanoyl-CoA [lipid particle] | several | - | - | -
3599: tetracosanoyl-CoA transport, lipid particle-cytoplasm | tetracosanoyl-CoA [lipid particle] -> tetracosanoyl-CoA [cytoplasm] | several | - | - | -
3599_REV: tetracosanoyl-CoA transport, lipid particle-cytoplasm (reversible) | tetracosanoyl-CoA [cytoplasm] -> tetracosanoyl-CoA [lipid particle] | several | - | - | -
3600: hexacosanoyl-CoA transport, lipid particle-cytoplasm | hexacosanoyl-CoA [lipid particle] -> hexacosanoyl-CoA [cytoplasm] | several | - | - | -
3600_REV: hexacosanoyl-CoA transport, lipid particle-cytoplasm (reversible) | hexacosanoyl-CoA [cytoplasm] -> hexacosanoyl-CoA [lipid particle] | several | - | - | -
yli0019: linoleoyl-CoA transport, cytoplasm-lipid particle | linoleoyl-CoA [cytoplasm] -> linoleoyl-CoA [lipid particle] | several | - | - | -
yli0019_REV: linoleoyl-CoA transport, cytoplasm-lipid particle (reversible) | linoleoyl-CoA [lipid particle] -> linoleoyl-CoA [cytoplasm] | several | - | - | -
yli0028: octadecenoate (n-C18:1) transport | linoleate [cytoplasm] -> linoleate [lipid particle] | several | - | - | -
yli0028_REV: octadecenoate (n-C18:1) transport (reversible) | linoleate [lipid particle] -> linoleate [cytoplasm] | several | - | - | -